One subsystem of AGORA2 Escherichia coli O104 H4 str Ec11 9990, a genome-scale metabolic model of Escherichia coli O104 H4 str Ec11 9990, version 2.01: 32 reactions and 35 genes.

1. acyl-CoA dehydrogenase (Isobutiryl-CoA), EC 1.3.8.1
   2 isobutyryl-CoA(4-) + O2 => 2 2-Methylprop-2-enoyl-CoA + 2 H2O  (cytosol)
   Genes: AK816_RS21035

2. (2S)-alpha-Leucine 2,3-aminomutase
   L-leucine <=> (3R)-beta-Leucine  (cytosol)
   Genes: AK816_RS07545

3. dihydroxy-acid dehydratase (2,3-dihydroxy-3-methylbutanoate), EC 4.2.1.9
   (R)-2,3-Dihydroxy-3-methylbutanoate => 3-methyl-2-oxobutanoate + H2O  (cytosol)
   Genes: 1240760.3.3211.peg

4. 3-methyl-2-oxobutanoate synthase, EC 2.3.3.13, 4.1.3.12
   3-Carboxy-3-hydroxy-4-methylpentanoate + CoA + H+ <=> 3-methyl-2-oxobutanoate + Acetyl-CoA + H2O  (cytosol)
   Genes: 1240760.3.4000.peg

5. Valine Transaminase, EC 2.6.1.42, 2.6.1.6
   2-Oxoglutarate + L-valine <=> 3-methyl-2-oxobutanoate + L-glutamate  (cytosol)
   Genes: 1240760.3.3210_18.peg

6. Valine-pyruvate aminotransferase, reversible, EC 2.6.1.66
   Pyruvate + L-valine <=> 3-methyl-2-oxobutanoate + L-alanine  (cytosol)
   Genes: 1240760.3.2977.peg

7. Isoleucine Transaminase, EC 2.6.1.42
   2-Oxoglutarate + L-isoleucine <=> 3-methyl-2-oxopentanoate + L-glutamate  (cytosol)
   Genes: 1240760.3.3210_18.peg

8. 2-oxoisovalerate dehydrogenase (acylating; 3-methyl-2-oxopentanoate), EC 1.2.1.25
   3-methyl-2-oxopentanoate + CoA + NAD+ => 2-methylbutanoyl-CoA(4-) + CO2 + NADH  (cytosol)

9. (S)-2-methylbutanoyl-CoA:oxygen 2,3-oxidoreductase, EC 1.3.8.1
   2 2-methylbutanoyl-CoA(4-) + O2 => 2 2-methylcrotonoyl-CoA(4-) + 2 H2O  (cytosol)
   Genes: AK816_RS21035

10. Leucine Transaminase, EC 2.6.1.42, 2.6.1.6, 2.6.1.67
   2-Oxoglutarate + L-leucine <=> 4-methyl-2-oxopentanoate + L-glutamate  (cytosol)
   Genes: 1240760.3.3210_18.peg

11. 2-oxoisovalerate dehydrogenase (acylating; 4-methyl-2-oxopentaoate), EC 1.2.1.25
   4-methyl-2-oxopentanoate + CoA + NAD+ <=> CO2 + Isovaleryl-CoA + NADH  (cytosol)

12. 3 hydroxyisobutyrate dehydrogenase, EC 1.1.1.31
   3-hydroxy-2-methylpropanoate + NAD+ => 2-methyl-3-oxopropanoate + H+ + NADH  (cytosol)
   Genes: AK816_RS16510

13. (2R,3S)-3-methylmalate:NAD+ oxidoreductase
   D-erythro-3-Methylmalate + NAD+ => 2-Oxobutanoate + CO2 + NADH  (cytosol)
   Genes: 1240760.3.3999.peg

14. (S)-2-Aceto-2-hydroxybutanoate pyruvate-lyase (carboxylating), EC 2.2.1.6
   2-Oxobutanoate + Hydroxy ethyl Thiamin diphosphate <=> (S)-2-Aceto-2-hydroxybutanoate + Thiamine diphosphate  (cytosol)
   Genes: 1240760.3.3109_7.peg or 1240760.3.3110_6.peg or 1240760.3.3208_6.peg or 1240760.3.3209_7.peg or 1240760.3.4004_6.peg or 1240760.3.4005_7.peg

15. (S)-2-Aceto-2-hydroxybutanoate isomerase, EC 1.1.1.86, 5.4.99.3
   (S)-2-Aceto-2-hydroxybutanoate <=> (R)-3-Hydroxy-3-methyl-2-oxopentanoate  (cytosol)
   Genes: (WP_001387186.1 or AK816_RS16130) or (WP_001387186.1 or AK816_RS16130)

16. (R)-2,3-Dihydroxy-3-methylpentanoate:NADP+ oxidoreductase, EC 1.1.1.86
   (R)-2,3-Dihydroxy-3-methylpentanoate + NADP+ <=> (R)-3-Hydroxy-3-methyl-2-oxopentanoate + H+ + NADPH  (cytosol)
   Genes: (WP_001387186.1 or AK816_RS16130) or (WP_001387186.1 or AK816_RS16130)

17. ketol-acid reductoisomerase (2-Acetolactate), EC 1.1.1.86
   (S)-2-Aceto-2-hydroxybutanoate + H+ + NADPH <=> (R)-2,3-Dihydroxy-3-methylpentanoate + NADP+  (cytosol)
   Genes: 1240760.3.3214.peg

18. Dihydroxy-acid dehydratase (2,3-dihydroxy-3-methylpentanoate), EC 4.2.1.9
   (R)-2,3-Dihydroxy-3-methylpentanoate => 3-methyl-2-oxopentanoate + H2O  (cytosol)
   Genes: 1240760.3.3211.peg

19. pyruvatethiamin diphosphate acetaldehydetransferase, EC 2.2.1.6
   H+ + Pyruvate + Thiamine diphosphate => CO2 + Hydroxy ethyl Thiamin diphosphate  (cytosol)
   Genes: ((WP_001252744.1 or AK816_RS19105 or AK816_RS20175 or AK816_RS15585 or AK816_RS16105) and (AK816_RS16100 or AK816_RS20170 or AK816_RS15590)) or (AK816_RS20355 or WP_000003820.1) or (WP_000168480.1 or WP_001387298.1)

20. 2-Acetolactate pyruvate-lyase (carboxylating), EC 2.2.1.6
   (S)-2-Acetolactate + Thiamine diphosphate <=> Hydroxy ethyl Thiamin diphosphate + Pyruvate  (cytosol)
   Genes: 1240760.3.3109_7.peg or 1240760.3.3110_6.peg or 1240760.3.3208_6.peg or 1240760.3.3209_7.peg or 1240760.3.4004_6.peg or 1240760.3.4005_7.peg

21. acetolactate synthase, EC 2.2.1.6
   H+ + 2 Pyruvate => (S)-2-Acetolactate + CO2  (cytosol)
   Genes: WP_001387298.1 or WP_000168480.1

22. (S)-2-Acetolactate isomerase, EC 5.4.99.3, 1.1.1.86
   (S)-2-Acetolactate <=> 2-Oxo-3-hydroxyisovalerate  (cytosol)
   Genes: 1240760.3.3214.peg

23. ketol-acid reductoisomerase (2,3-dihydroxy-3-methylbutanoate), EC 1.1.1.86
   (R)-2,3-Dihydroxy-3-methylbutanoate + NADP+ <=> 2-Oxo-3-hydroxyisovalerate + H+ + NADPH  (cytosol)
   Genes: 1240760.3.3214.peg

24. ketol-acid reductoisomerase (2,3-dihydroxy-3-methylbutanoate), EC 1.1.1.86
   (R)-2,3-Dihydroxy-3-methylbutanoate + NADP+ <=> (S)-2-Acetolactate + H+ + NADPH  (cytosol)
   Genes: 1240760.3.3214.peg

25. Lipoamide synthase, EC 1.2.4.1
   S-Acetyldihydrolipoamide + Thiamine diphosphate => Hydroxy ethyl Thiamin diphosphate + lipoamide  (cytosol)
   Genes: AK816_RS20355 or WP_000003820.1

26. 3-isopropylmalate dehydrogenase (EC 1.1.1.85)
   3-Carboxy-2-hydroxy-4-methylpentanoate + NAD+ <=> 3-Carboxy-4-methyl-2-oxopentanoate + H+ + NADH  (cytosol)
   Genes: 1240760.3.3999.peg

27. 2-Oxo-4-methyl-3-carboxypentanoate decarboxylation, EC 1.1.1.85
   3-Carboxy-4-methyl-2-oxopentanoate + H+ => 4-methyl-2-oxopentanoate + CO2  (cytosol)

28. 3-isopropylmalate dehydratase, EC 4.2.1.33
   3-Carboxy-2-hydroxy-4-methylpentanoate <=> 2-Isopropylmaleate + H2O  (cytosol)
   Genes: 1240760.3.3997_16.peg or 1240760.3.3998_15.peg

29. 2-isopropylmalate hydratase, EC 4.2.1.33
   2-Isopropylmaleate + H2O <=> 3-Carboxy-3-hydroxy-4-methylpentanoate  (cytosol)
   Genes: 1240760.3.3997_16.peg or 1240760.3.3998_15.peg

30. 2-Methylacetyl-CoA thiolase, EC 2.3.1.16
   2-methylacetoacetyl-CoA(4-) + CoA => Acetyl-CoA + Propanoyl-CoA  (cytosol)
   Genes: AK816_RS16505 or WP_000438788.1

31. Methylmalonyl Coenzyme A Decarboxylase, EC 4.1.1.9
   H+ + (S)-methylmalonyl-CoA(5-) => CO2 + Propanoyl-CoA  (cytosol)
   Genes: WP_000122080.1 or AK816_RS10920

32. (2R,3S)-2-methylmalyl-CoA hydro-lyase (2-methylfumaryl-CoA-forming)
   L-erythro-3-Methylmalyl-CoA <=> H2O + H+ + Mesaconyl-CoA  (cytosol)
   Genes: AK816_RS16510

Genes: WP_001387186.1, AK816_RS16130, 1240760.3.4000.peg, 1240760.3.3109_7.peg, 1240760.3.3110_6.peg, 1240760.3.3208_6.peg, 1240760.3.3209_7.peg, 1240760.3.4004_6.peg, 1240760.3.4005_7.peg, WP_001387298.1, WP_000168480.1, WP_001252744.1, AK816_RS19105, AK816_RS20175, AK816_RS15585, AK816_RS16105, AK816_RS16100, AK816_RS20170, AK816_RS15590, AK816_RS20355, WP_000003820.1, AK816_RS21035, 1240760.3.3214.peg, AK816_RS07545, 1240760.3.3211.peg, AK816_RS16510, 1240760.3.3210_18.peg, 1240760.3.3999.peg, 1240760.3.3997_16.peg, 1240760.3.3998_15.peg, AK816_RS16505, WP_000438788.1, WP_000122080.1, AK816_RS10920, 1240760.3.2977.peg

Subsystem: Valine, leucine, and isoleucine metabolism